# Taurine and hypotaurine metabolism - Afipia carboxidovorans OM5 (Goettingen)
KEGG pathway ocg00430
Organism: Afipia carboxidovorans OM5 (Goettingen) (Prokaryotes > Bacteria > Alphaproteobacteria > Afipia)
Projected from a reference pathway through KEGG orthologs, so not all of it need apply to this organism.
Class: Metabolism > Metabolism of other amino acids

Phosphate acetyltransferase-acetate kinase pathway, acetyl-CoA => acetate (module M00579, complete in this genome)
1. Acetyl-CoA <=> Acetyl phosphate. Acetyl-CoA + Orthophosphate <=> CoA + Acetyl phosphate (R00230, EC 2.3.1.8). Catalysed by phosphate acetyltransferase: OCA5_c13270, pta (OCA5_c30860).
2. Acetyl phosphate <=> Acetate. ATP + Acetate <=> ADP + Acetyl phosphate (R00315, EC 2.7.2.1). Catalysed by acetate kinase: ackA (OCA5_c30850).

Further reactions
Sulfoacetaldehyde => Acetyl phosphate + Sulfite. Sulfoacetaldehyde + Orthophosphate <=> Acetyl phosphate + Sulfite (R05651, EC 2.3.3.15). Catalysed by sulfoacetaldehyde acetyltransferase: OCA5_c13290.
Sulfoacetyl-CoA => Sulfoacetaldehyde. Sulfoacetaldehyde + CoA + NADP+ <=> Sulfoacetyl-CoA + NADPH + H+ (R09557, EC 1.2.1.81). Catalysed by sulfoacetaldehyde dehydrogenase: sucD1 (OCA5_c13340).
Taurine => 5-L-Glutamyl-taurine. (5-L-Glutamyl)-peptide + Taurine <=> Peptide + 5-L-Glutamyl-taurine (R01687, EC 2.3.2.2). Catalysed by gamma-glutamyltranspeptidase / glutathione hydrolase: ggt1 (OCA5_c01880), ggt2 (OCA5_c07600).

Modules complete in this genome
Phosphate acetyltransferase-acetate kinase pathway, acetyl-CoA => acetate (M00579)
